One subsystem of SRR9205905.asm1 (Gibbons-Lab/2021_microbiome_course_data), a genome-scale metabolic model of an organism or community that the file does not name: 4 reactions and 3 genes.
The model file names no subsystems; reactions are grouped by the subsystem or pathway that their identifiers have in BiGG, VMH, KEGG or MetaCyc, so a group may be only a fragment of its pathway.

- Dehydroglycine + H2O + H+ → Glyoxylate + Ammonium in the cytosol. Dehydroglycine Hydratase, spontaneous (no gene).
- 2 Glyoxylate + H+ → 2-Hydroxy-3-oxopropanoate + CO2 in the cytosol. Glyoxalate carboligase (EC 4.1.1.47), encoded by k141_3_42. Rhea 10136, 10137; KEGG R00013; MetaNetX MNXR100303.
- Glyoxylate + H+ + NADH → Glycolate + NAD+ in the cytosol. Glycolate dehydrogenase (NAD) (EC 1.1.1.26, 1.1.1.29, 1.1.1.79), encoded by k141_31_63 or k141_5_159. Rhea 18229, 18230; KEGG R00717; MetaNetX MNXR100331.
- Glyoxylate + H+ + NADPH → Glycolate + NADP+ in the cytosol. Glycolate dehydrogenase (NADP) (EC 1.1.1.79), encoded by k141_31_63 or k141_5_159. Rhea 10992, 10993; KEGG R00465; MetaNetX MNXR100332.

Subsystem: Glyoxylate Metabolism